One subsystem of Lactobacillus casei strain 844_LCAS (Tjmoutinho/Lactobacillus), a genome-scale metabolic model of Lacticaseibacillus casei: 3 reactions and 3 genes.
The model file names no subsystems; reactions are grouped by the subsystem or pathway that their identifiers have in BiGG, VMH, KEGG or MetaCyc, so a group may be only a fragment of its pathway.

1. N-Acetyl-beta-alanine amidohydrolase, EC 3.5.1.21
   H2O + N-Acetyl-beta-alanine <-> Acetate + beta-Alanine  (cytosol)
   Genes: 1582__SBML_DOTSBML_DOT__peg.923

2. 3-aminopropanal:NAD+ oxidoreductase, EC 1.2.1.-, 1.2.1.19, 1.2.1.3
   NADH + 2 H+ + beta-Alanine <-> H2O + NAD + 3-Aminopropanal  (cytosol)
   Genes: 1582__SBML_DOTSBML_DOT__peg.2152

3. beta-alanyl-CoA ammonia-lyase (acryloyl-CoA-forming), EC 4.3.1.6
   beta-Alanyl-CoA <-> NH3 + Acrylyl-CoA  (cytosol)
   Genes: 1582__SBML_DOTSBML_DOT__peg.1652

Subsystem: beta-Alanine metabolism